Path2Models BMID000000141777: Glutathione metabolism
Organism: Rhizobium sp. (strain NGR234)
16 reactions and 45 genes.
The model assigns no subsystems; reactions are grouped by the KEGG pathway of their KEGG reaction, so a group may be only a fragment of its pathway. Arrows are two-way because the pipeline did not curate directions.

1. D-glucose-6-phosphate:NADP+ 1-oxidoreductase, EC 1.1.1.49
   H(+) + 6-O-phosphono-D-glucono-1,5-lactone + NADPH <-> NADP(+) + beta-D-glucose 6-phosphate(2-)  (intracellular)
   Genes: NGR_c03190 or MetaCyc_GBYN_318_MONOMER

2. 6-phospho-D-gluconate:NADP+ 2-oxidoreductase (decarboxylating), EC 1.1.1.-, 1.1.1.44
   CO(2) + D-ribulose 5-phosphate(2-) + NADPH <-> 6-phosphonatooxy-D-gluconate + NADP(+)  (intracellular)
   Genes: NGR_c17890 or MetaCyc_GBYN_5920_MONOMER or MetaCyc_GBYN_1785_MONOMER

3. 6-phospho-D-gluconate:NADP+ 2-oxidoreductase, EC 1.1.1.43
   H(+) + 6-phospho-2-dehydro-D-gluconate(3-) + NADPH <-> 6-phosphonatooxy-D-gluconate + NADP(+)  (intracellular)
   Genes: MetaCyc_GBYN_3811_MONOMER

4. Isocitrate:NADP+ oxidoreductase (decarboxylating), EC 1.1.1.42
   CO(2) + 2-oxoglutarate + NADPH <-> NADP(+) + isocitrate(3-)  (intracellular)
   Genes: NGR_c16430

5. glutathione:NADP+ oxidoreductase, EC 1.6.4.2, 1.8.1.7
   H(+) + glutathione disulfide(2-) + NADPH <-> NADP(+) + 2 glutathione  (intracellular)
   Genes: NGR_c17000 or MetaCyc_GBYN_1696_MONOMER

6. gamma-L-glutamyl-L-cysteine:glycine ligase (ADP-forming), EC 6.3.2.3
   H(+) + glutathione + ADP + phosphate <-> glycine + ATP + L-gamma-glutamyl-L-cysteinate(1-)  (intracellular)
   Genes: NGR_b15460 or NGR_c36830 or MetaCyc_GBYN_3667_MONOMER or MetaCyc_GBYN_5239_MONOMER

7. L-glutamate:L-cysteine gamma-ligase (ADP-forming), EC 6.3.2.2
   H(+) + L-gamma-glutamyl-L-cysteinate(1-) + ADP + phosphate <-> ATP + L-cysteine zwitterion + L-glutamate  (intracellular)
   Genes: NGR_c03850 or MetaCyc_GBYN_384_MONOMER

8. L-cysteinylglycine dipeptidase, EC 3.4.11.1, 3.4.11.2, 3.4.11.23, 3.4.13.-, 3.4.13.18, 3.4.13.3
   H2O + L-cysteinylglycine <-> glycine + L-cysteine zwitterion  (intracellular)
   Genes: NGR_c07880 or NGR_c09040 or NGR_c34750 or NGR_c06240 or MetaCyc_GBYN_787_MONOMER

9. R04951, EC 3.4.11.1, 3.4.11.2, 3.4.11.23, 3.4.13.-
   H2O + R-S-Cysteinylglycine <-> S-alkyl-L-cysteine + glycine  (intracellular)
   Genes: NGR_c07880 or NGR_c09040 or NGR_c34750 or NGR_c06240

10. (5-Glutamyl)-peptide:amino-acid 5-glutamyltransferase, EC 2.3.2.2
   H2O + R-S-Glutathione <-> H(+) + R-S-Cysteinylglycine + L-glutamate  (intracellular)
   Genes: NGR_b00320 or NGR_b21280

11. glutathione gamma-glutamylaminopeptidase, EC 2.3.2.2, 3.4.11.4, 3.4.19.13
   H2O + glutathione <-> L-cysteinylglycine + L-glutamate  (intracellular)
   Genes: NGR_b00320 or NGR_b21280

12. glutathione:L-amino-acid 5-glutamyltransferase, EC 2.3.2.2
   H(+) + an L-amino acid + glutathione <-> 5-L-glutamyl amino acid + L-cysteinylglycine  (intracellular)
   Genes: NGR_b00320 or NGR_b21280 or MetaCyc_GBYN_3732_MONOMER or MetaCyc_GBYN_5819_MONOMER

13. (5-L-Glutamyl)-L-amino-acid 5-glutamyltransferase (cyclizing), EC 2.3.2.4
   H(+) + an L-amino acid + 5-oxo-L-prolinate <-> 5-L-glutamyl amino acid  (intracellular)

14. 5-oxo-L-proline amidohydrolase (ATP-hydrolysing), EC 3.5.2.9
   2 H2O + ATP + 5-oxo-L-prolinate <-> H(+) + ADP + L-glutamate + phosphate  (intracellular)
   Genes: NGR_b01610 or MetaCyc_GBYN_3859_MONOMER or MetaCyc_GBYN_3394_MONOMER or MetaCyc_GBYN_3424_MONOMER

15. RX:glutathione R-transferase, EC 2.5.1.18
   hexyl group + R-S-Glutathione <-> glutathione + RX  (intracellular)
   Genes: NGR_b06320 or NGR_b11090 or NGR_b20960 or NGR_c04040 or NGR_c04510 or NGR_c07090 or NGR_c07130 or NGR_c08070 or NGR_c09230 or NGR_c16690 or NGR_c19640 or NGR_c20300 or NGR_c32750 or NGR_c36420 or NGR_c36650

16. L-ornithine carboxy-lyase (putrescine-forming), EC 4.1.1.17
   H(+) + L-ornithinium(1+) <-> putrescine + CO(2)  (intracellular)
   Genes: NGR_c29260 or MetaCyc_GBYN_2916_MONOMER